A KEGG organism pathway
Organism: Burkholderia pseudomallei MSHR520 (Prokaryotes > Bacteria > Betaproteobacteria > Burkholderia)
The steps and any description are KEGG's general ones. This genome's genes are matched to them by orthology.

Reaction sequence 1
(1) Pimeloyl-[acyl-carrier protein] => 8-Amino-7-oxononanoate. Pimeloyl-[acyl-carrier protein] + L-Alanine <=> 8-Amino-7-oxononanoate + Acyl-carrier protein + CO2 (R10124, EC 2.3.1.47). Catalysed by 8-amino-7-oxononanoate synthase: bioF (BBX_6).
(2) New starting compound: Pimeloyl-CoA => 8-Amino-7-oxononanoate. Pimeloyl-CoA + L-Alanine <=> 8-Amino-7-oxononanoate + CoA + CO2 (R03210, EC 2.3.1.47). Catalysed by 8-amino-7-oxononanoate synthase: bioF.
(3) 8-Amino-7-oxononanoate => 7,8-Diaminononanoate. S-Adenosyl-L-methionine + 8-Amino-7-oxononanoate <=> S-Adenosyl-4-methylthio-2-oxobutanoate + 7,8-Diaminononanoate (R03231, EC 2.6.1.62). Catalysed by adenosylmethionine---8-amino-7-oxononanoate aminotransferase: bioA (BBX_5).
(4) 7,8-Diaminononanoate => Dethiobiotin. ATP + 7,8-Diaminononanoate + CO2 <=> ADP + Orthophosphate + Dethiobiotin (R03182, EC 6.3.3.3). Catalysed by dethiobiotin synthetase: bioD (BBX_7).
(5) Dethiobiotin => Biotin. Dethiobiotin + Sulfur donor + 2 S-Adenosyl-L-methionine + 2 e- + 2 H+ <=> Biotin + 2 L-Methionine + 2 5'-Deoxyadenosine (R01078, EC 2.8.1.6). Catalysed by biotin synthase: bioB (BBX_8).

Reaction sequence 2 (genes listed for only part of it)
(1) Malonyl-[acyl-carrier protein] => Malonyl-[acp] methyl ester. S-Adenosyl-L-methionine + Malonyl-[acyl-carrier protein] <=> S-Adenosyl-L-homocysteine + Malonyl-[acp] methyl ester (R09543, EC 2.1.1.197). Catalysed by malonyl-CoA O-methyltransferase: BBX_3479.
(2) Malonyl-[acp] methyl ester => 3-Ketoglutaryl-[acp] methyl ester. Malonyl-[acp] methyl ester + Malonyl-[acyl-carrier protein] <=> 3-Ketoglutaryl-[acp] methyl ester + CO2 + Acyl-carrier protein (R10115, EC 2.3.1.179). Catalysed by 3-oxoacyl-[acyl-carrier-protein] synthase II: fabF (BBX_1404).
(3) 3-Ketoglutaryl-[acp] methyl ester => 3-Hydroxyglutaryl-[acp] methyl ester. 3-Ketoglutaryl-[acp] methyl ester + NADPH + H+ <=> 3-Hydroxyglutaryl-[acp] methyl ester + NADP+ (R10116, EC 1.1.1.100). Catalysed by 3-oxoacyl-[acyl-carrier protein] reductase: fabG (BBX_1402), BBX_2803, BBX_2961, BBX_3709, BBX_5835, BBX_5994.
(4) 3-Hydroxyglutaryl-[acp] methyl ester => Enoylglutaryl-[acp] methyl ester. 3-Hydroxyglutaryl-[acp] methyl ester <=> Enoylglutaryl-[acp] methyl ester + H2O (R10117, EC 4.2.1.59). Catalysed by 3-hydroxyacyl-[acyl-carrier-protein] dehydratase: fabZ (BBX_1800).
(5) Enoylglutaryl-[acp] methyl ester => Glutaryl-[acp] methyl ester. Enoylglutaryl-[acp] methyl ester + NADPH + H+ <=> Glutaryl-[acp] methyl ester + NADP+ (R10118, EC 1.3.1.10). Catalysed by enoyl-[acyl-carrier protein] reductase I: fabI (BBX_1740), fabI (BBX_5795).
(6) Glutaryl-[acp] methyl ester => 3-Ketopimeloyl-[acp] methyl ester. Glutaryl-[acp] methyl ester + Malonyl-[acyl-carrier protein] <=> 3-Ketopimeloyl-[acp] methyl ester + CO2 + Acyl-carrier protein (R10119, EC 2.3.1.179). Catalysed by 3-oxoacyl-[acyl-carrier-protein] synthase II: fabF.
(7) 3-Ketopimeloyl-[acp] methyl ester => 3-Hydroxypimeloyl-[acp] methyl ester. 3-Ketopimeloyl-[acp] methyl ester + NADPH + H+ <=> 3-Hydroxypimeloyl-[acp] methyl ester + NADP+ (R10120, EC 1.1.1.100). Catalysed by 3-oxoacyl-[acyl-carrier protein] reductase: fabG, BBX_2803, BBX_2961, BBX_3709, BBX_5835, BBX_5994.
(8) 3-Hydroxypimeloyl-[acp] methyl ester => Enoylpimeloyl-[acp] methyl ester. 3-Hydroxypimeloyl-[acp] methyl ester <=> Enoylpimeloyl-[acp] methyl ester + H2O (R10121, EC 4.2.1.59). Catalysed by 3-hydroxyacyl-[acyl-carrier-protein] dehydratase: fabZ.
(9) Enoylpimeloyl-[acp] methyl ester => Pimeloyl-[acyl-carrier protein] methyl ester. Enoylpimeloyl-[acp] methyl ester + NADPH + H+ <=> Pimeloyl-[acyl-carrier protein] methyl ester + NADP+ (R10122, EC 1.3.1.10). Catalysed by enoyl-[acyl-carrier protein] reductase I: fabI.
(10) Pimeloyl-[acyl-carrier protein] methyl ester => Pimeloyl-[acyl-carrier protein]. Reaction R09725. No gene is listed for this step.

Further reactions
  8-Amino-7-(carboxyamino)nonanoate => Dethiobiotin. 8-Amino-7-(carboxyamino)nonanoate + ATP <=> Dethiobiotin + ADP + Orthophosphate (R12934, EC 6.3.3.3). Catalysed by dethiobiotin synthetase: bioD.
  Biotin => Biotinyl-5'-AMP. ATP + Biotin <=> Diphosphate + Biotinyl-5'-AMP (R01074, EC 6.3.4.15). Catalysed by BirA family transcriptional regulator, biotin operon repressor / biotin---[acetyl-CoA-carboxylase] ligase: BBX_3532.
  Biotinyl-5'-AMP => Holo-[carboxylase]. Biotinyl-5'-AMP + Apo-[carboxylase] <=> AMP + Holo-[carboxylase] (R05145, EC 6.3.4.15). Catalysed by BirA family transcriptional regulator, biotin operon repressor / biotin---[acetyl-CoA-carboxylase] ligase: BBX_3532.

This pathway is Biotin metabolism - Burkholderia pseudomallei MSHR520.
KEGG pathway bpsd00780
Class: Metabolism > Metabolism of cofactors and vitamins

Modules complete in this genome
  Biotin biosynthesis, pimeloyl-ACP/CoA => biotin (M00123)
